AGORA2 Bacteroides sp 1 1 30: Purine synthesis
Organism: Bacteroides sp 1 1 30
12 reactions and 12 genes.

1. adenylsuccinate lyase (ADSL1r), EC 4.3.2.2
   N6-(1,2-Dicarboxyethyl)-AMP ⇌ AMP + Fumarate  (cytosol)
   Genes: 457387.3.peg.1832

2. adenylosuccinate lyase (ADSL2r), EC 4.3.2.2
   (S)-2-[5-Amino-1-(5-phospho-D-ribosyl)imidazole-4-carboxamido]succinate ⇌ 5-Amino-1-(5-Phospho-D-ribosyl)imidazole-4-carboxamide + Fumarate  (cytosol)
   Genes: 457387.3.peg.1832

3. Phosphoribosylaminoimidazolecarboxamide Formyltransferase (AICART), EC 2.1.2.3
   10-Formyltetrahydrofolate + 5-Amino-1-(5-Phospho-D-ribosyl)imidazole-4-carboxamide ⇌ 5-Formamido-1-(5-phospho-D-ribosyl)imidazole-4-carboxamide + 5,6,7,8-Tetrahydrofolate  (cytosol)
   Genes: 457387.3.4629_12.peg

4. IMP Cyclohydrolase (IMPC), EC 2.1.2.3, 3.5.4.10
   H2O + IMP ⇌ 5-Formamido-1-(5-phospho-D-ribosyl)imidazole-4-carboxamide  (cytosol)
   Genes: 457387.3.4629_12.peg

5. Glutamine Phosphoribosyldiphosphate Amidotransferase (GLUPRT), EC 2.4.2.14
   L-glutamine + H2O + 5-Phospho-alpha-D-ribose 1-diphosphate → L-glutamate + Diphosphate + 5-Phospho-beta-D-ribosylamine  (cytosol)
   Genes: 457387.3.3919.peg or 457387.3.661.peg

6. phosphoribosylglycinamide synthetase (PRAGS), EC 6.3.4.13
   ATP + Glycine + 5-Phospho-beta-D-ribosylamine → ADP + N1-(5-Phospho-D-ribosyl)glycinamide + H+ + phosphate  (cytosol)
   Genes: 457387.3.1611.peg

7. phosphoribosylglycinamide formyltransferase, irreversible (GARFTi), EC 2.1.2.2
   10-Formyltetrahydrofolate + N1-(5-Phospho-D-ribosyl)glycinamide → N2-Formyl-N1-(5-phospho-D-ribosyl)glycinamide + H+ + 5,6,7,8-Tetrahydrofolate  (cytosol)
   Genes: 457387.3.1772_3.peg or 457387.3.32_4.peg

8. Phosphoribosylformylglycinamidine Synthase (PRFGS), EC 6.3.5.3
   ATP + N2-Formyl-N1-(5-phospho-D-ribosyl)glycinamide + L-glutamine + H2O → ADP + 2-(Formamido)-N1-(5-phospho-D-ribosyl)acetamidine + L-glutamate + H+ + phosphate  (cytosol)
   Genes: 457387.3.4284_5_6.peg or 457387.3.4284_5_6.peg

9. phosphoribosylaminoimidazole synthase (PRAIS), EC 6.3.3.1
   ATP + 2-(Formamido)-N1-(5-phospho-D-ribosyl)acetamidine → ADP + 5-amino-1-(5-phospho-D-ribosyl)imidazole + 2 H+ + phosphate  (cytosol)
   Genes: 457387.3.4866_8.peg

10. Phosphoribosylaminoimidazole carboxylase (AIRC4), EC 4.1.1.21
   5-amino-1-(5-phospho-D-ribosyl)imidazole + ATP + Bicarbonate → 5-amino-1-(5-phospho-D-ribosyl)imidazole-4-carboxylate + ADP + H+ + phosphate  (cytosol)
   Genes: 457387.3.4403_22.peg

11. phosphoribosylaminoimidazolesuccinocarboxamide synthase (PRASCSi), EC 6.3.2.6
   5-amino-1-(5-phospho-D-ribosyl)imidazole-4-carboxylate + L-aspartate + ATP → (S)-2-[5-Amino-1-(5-phospho-D-ribosyl)imidazole-4-carboxamido]succinate + ADP + H+ + phosphate  (cytosol)
   Genes: 457387.3.4859_10.peg

12. GAR transformylase-T (GART), EC 2.1.2.-
   ATP + Formate + N1-(5-Phospho-D-ribosyl)glycinamide → ADP + N2-Formyl-N1-(5-phospho-D-ribosyl)glycinamide + H+ + phosphate  (cytosol)
   Genes: 457387.3.peg.32

Genes: 457387.3.peg.1832, 457387.3.4629_12.peg, 457387.3.4403_22.peg, 457387.3.1772_3.peg, 457387.3.32_4.peg, 457387.3.peg.32, 457387.3.3919.peg, 457387.3.661.peg, 457387.3.1611.peg, 457387.3.4866_8.peg, 457387.3.4859_10.peg, 457387.3.4284_5_6.peg